One subsystem of AGORA 1.03 Ureaplasma parvum serovar 1 str. ATCC 27813, a genome-scale metabolic model of Ureaplasma parvum serovar 1 str. ATCC 27813: 5 reactions.

reaction | equation | compartment | EC | gene rule | PMID
Cobinamide adenyltransferase | ATP + Cobinamide + H+ ⇌ Adenosyl cobinamide + triphosphate(5-) | cytosol | 2.5.1.17 | unknown gene | -
Adenosyl cobinamide kinase (GTP) | Adenosyl cobinamide + GTP → Adenosyl cobinamide phosphate + GDP + H+ | cytosol | - | unknown gene | -
Adenosyl cobinamide phosphate guanyltransferase | Adenosyl cobinamide phosphate + GTP + H+ → Adenosine-GDP-cobinamide + Diphosphate | cytosol | 2.7.7.62 | unknown gene | -
Adenosylcobalamin 5-phosphate synthase | Adenosine-GDP-cobinamide + N1-(alpha-D-ribosyl)-5,6-dimethylbenzimidazole → Adenosylcobalamin + GMP + H+ | cytosol | 2.7.8.26 | unknown gene | -
alpha-ribazole 5-phosphate phosphatase | N1-(5-Phospho-alpha-D-ribosyl)-5,6-dimethylbenzimidazole + H2O → phosphate + N1-(alpha-D-ribosyl)-5,6-dimethylbenzimidazole | cytosol | 3.1.3.73 | unknown gene | -

Subsystem: Vitamin B12 metabolism